L-threonine degradation I in Roseibium suaedae
Subsystem of Roseibium_suaedae (AuReMe/HoloInteract), a genome-scale metabolic model of Roseibium suaedae. It holds 3 reactions and 1 gene.

1. acetate/propionate family kinase (PROPKIN-RXN)
   propanoate + ATP ⇌ propanoyl phosphate + ADP  (cytosol)
   Genes: BUA94_RS02015

2. RXN-15121
   (2Z)-2-aminobut-2-enoate → 2-iminobutanoate  (cytosol)

3. RXN-15123
   2-iminobutanoate + H2O + H+ → 2-oxobutanoate + ammonium  (cytosol)